One subsystem of Gut microbiome atlas model msp_0802, a genome-scale metabolic model of Bacteroidales bacterium H3 (metagenomic species pangenome msp_0802): 18 reactions.
The model file names no subsystems; reactions are grouped by the subsystem or pathway that their identifiers have in BiGG, VMH, KEGG or MetaCyc, so a group may be only a fragment of its pathway.

1. L-Arginine iminohydrolase, EC 3.5.3.6
   H2O + L-Arginine -> NH3 + Citrulline  (cytosol)

2. L-Arginine carboxy-lyase, EC 4.1.1.19
   L-Arginine + H+ -> CO2 + Agmatine  (cytosol)

3. Agmatine iminohydrolase, EC 3.5.3.12
   H2O + Agmatine -> NH3 + N-Carbamoylputrescine  (cytosol)

4. N-Carbamoylputrescine amidohydrolase, EC 3.5.1.53
   H2O + 2 H+ + N-Carbamoylputrescine -> CO2 + NH3 + Putrescine  (cytosol)

5. Acetyl-CoA:alkane-alpha,omega-diamine N-acetyltransferase, EC 2.3.1.57
   Acetyl-CoA + Putrescine -> CoA + H+ + N-Acetylputrescine  (cytosol)

6. putrescine:2-oxoglutarate aminotransferase, EC 2.6.1.29, 2.6.1.82
   2-Oxoglutarate + Putrescine <-> L-Glutamate + 4-Aminobutanal  (cytosol)

7. ATP:L-glutamate 5-phosphotransferase, EC 2.7.2.11
   ATP + L-Glutamate + H+ <-> ADP + L-Glutamyl 5-phosphate  (cytosol)

8. L-Glutamate-5-semialdehyde:NADP+ 5-oxidoreductase (phosphorylationg), EC 1.2.1.41
   NADP + Phosphate + L-Glutamate5-semialdehyde <-> NADPH + L-Glutamyl 5-phosphate  (cytosol)

9. N2-Acetyl-L-ornithine:2-oxoglutarate aminotransferase, EC 2.6.1.11
   2-Oxoglutarate + N-Acetylornithine <-> L-Glutamate + 2-Acetamido-5-oxopentanoate  (cytosol)

10. N-Acetyl-L-glutamate-5-semialdehyde:NADP+ 5-oxidoreductase, EC 1.2.1.38
   NADP + Phosphate + 2-Acetamido-5-oxopentanoate <-> NADPH + n-acetylglutamyl-phosphate  (cytosol)

11. ATP:N-acetyl-L-glutamate 5-phosphotransferase, EC 2.7.2.8
   ATP + H+ + N-Acetyl-L-glutamate <-> ADP + n-acetylglutamyl-phosphate  (cytosol)

12. N2-Acetyl-L-ornithine amidohydrolase, EC 3.5.1.14, 3.5.1.16
   H2O + N-Acetylornithine -> Acetate + Ornithine  (cytosol)

13. L-Proline:NAD+ 5-oxidoreductase, EC 1.5.1.2
   NAD + L-Proline <-> NADH + H+ + 1-Pyrroline-5-carboxylate  (cytosol)

14. L-Proline:NADP+ 5-oxidoreductase, EC 1.5.1.2
   NADP + L-Proline <-> NADPH + H+ + 1-Pyrroline-5-carboxylate  (cytosol)

15. 4-Guanidinobutanamide amidohydrolase, EC 3.5.1.4
   H2O + 4-Guanidinobutanamide -> NH3 + 4-Guanidinobutanoate  (cytosol)

16. trans-4-Hydroxy-L-proline:NAD+ 5-oxidoreductase, EC 1.5.1.2, 1.5.1.12
   NAD + trans-4-Hydroxy-L-proline <-> NADH + H+ + 3-Hydroxy-L-1-pyrroline-5-carboxylate  (cytosol)

17. trans-4-Hydroxy-L-proline:NADP+ 5-oxidoreductase, EC 1.5.1.2, 1.5.1.12
   NADP + trans-4-Hydroxy-L-proline <-> NADPH + H+ + 3-Hydroxy-L-1-pyrroline-5-carboxylate  (cytosol)

18. carbamoyl-phosphate:N2-succinyl-L-ornithine carbamoyltransferase, EC 2.1.3.11
   Carbamoylphosphate + N2-Succinyl-L-ornithine <-> Phosphate + N-Succinyl-L-citrulline  (cytosol)

Subsystem: Arginine and proline metabolism